# Cardiolipin Biosynthesis CL(13:0/i-14:0/i-14:0/i-21:0) (SMP0272012)

Organism: Mus musculus
Category: Metabolite Pathway / Metabolic

## Summary
Cardiolipin (CL) is an important component of the inner mitochondrial membrane where it constitutes about 20% of the total lipid composition. It is essential for the optimal function of numerous enzymes that are involved in mitochondrial energy metabolism (Wikipedia). Cardiolipin biosynthesis occurs mainly in the mitochondria, but there also exists an alternative synthesis route for CDP-diacylglycerol that takes place in the endoplasmic reticulum. This second route may supplement this pathway. All membrane-localized enzymes are coloured dark green in the image. First, dihydroxyacetone phosphate (or glycerone phosphate) from glycolysis is used by the cytosolic enzyme glycerol-3-phosphate dehydrogenase [NAD(+)] to synthesize sn-glycerol 3-phosphate. Second, the mitochondrial outer membrane enzyme glycerol-3-phosphate acyltransferase esterifies an acyl-group to the sn-1 position of sn-glycerol 3-phosphate to form 1-acyl-sn-glycerol 3-phosphate (lysophosphatidic acid or LPA). Third, the enzyme 1-acyl-sn-glycerol-3-phosphate acyltransferase converts LPA into phosphatidic acid (PA or 1,2-diacyl-sn-glycerol 3-phosphate) by esterifying an acyl-group to the sn-2 position of the glycerol backbone. PA is then transferred to the inner mitochondrial membrane to continue cardiolipin synthesis. Fourth, magnesium-dependent phosphatidate cytidylyltransferase catalyzes the conversion of PA into CDP-diacylglycerol. Fifth, CDP-diacylglycerol--glycerol-3-phosphate 3-phosphatidyltransferase synthesizes phosphatidylglycerophosphate (PGP). Sixth, phosphatidylglycerophosphatase and protein-tyrosine phosphatase dephosphorylates PGP to form phosphatidylglycerol (PG). Last, cardiolipin synthase catalyzes the synthesis of cardiolipin by transferring a phosphatidyl group from a second CDP-diacylglycerol to PG. It requires a divalent metal cation cofactor.

## References
PMID 3027100, PMID 3755721, PMID 3015943, PMID 1721057, PMID 16682971, PMID 16141072